One subsystem of output_orthofinder_from_sf301 (PaulineGHG/aucomana), a genome-scale metabolic model of an organism or community that the file does not name: 3 reactions and 3 genes.

1. adenylate kinase
   ATP + AMP ⇌ 2 ADP  (cytosol)
   Genes: EcHS_A0551

2. adenylosuccinate synthetase
   GTP + L-aspartate + IMP → 2 H+ + adenylo-succinate + phosphate + GDP  (cytosol)
   Genes: EcHS_A4420

3. adenylosuccinate lyase
   adenylo-succinate ⇌ AMP + fumarate  (cytosol)
   Genes: EcHS_A1251

Genes: EcHS_A0551, EcHS_A4420, EcHS_A1251

Subsystem: adenosine ribonucleotides de novo biosynthesis